JX_bin_6_pep (JianfengLiu1/Biohydrogen_GEMs_iMeta): Cofactor and Prosthetic Group Biosynthesis
Organism: an organism or community that the file does not name
59 reactions and 23 genes.
The model file names no subsystems; reactions are grouped by the subsystem or pathway that their identifiers have in BiGG, VMH, KEGG or MetaCyc, so a group may be only a fragment of its pathway.

reaction | equation | compartment | EC | gene rule | PMID
AMMQT8_2: S-adenosylmethione:2-demethylmenaquinone methyltransferase | 2-Demethylmenaquinone 8 + S-Adenosyl-L-methionine => S-Adenosyl-L-homocysteine + H+ + Menaquinone 8 | cytosol | - | - | -
FE3Ri: Fe(III) reduction | FADH2 + 2 Iron (Fe3+) => FAD + 2 Fe2+ + 2 H+ | cytosol | - | - | -
GDPDPK: GDP diphosphokinase | ATP + GDP => AMP + H+ + Guanosine 3',5'-bis(diphosphate) | cytosol | 2.7.6.5 | JX_bin_6_GM000784 | -
PPGPPDP: Guanosine-3',5'-bis(diphosphate) 3'-diphosphatase | H2O + Guanosine 3',5'-bis(diphosphate) => GDP + Diphosphate | cytosol | 3.1.7.2 | JX_bin_6_GM000784 or JX_bin_6_GM001555 | -
GTHRDHpp: Glutathione hydralase (periplasmic) | Reduced glutathione + H2O => Cys Gly + L-Glutamate | periplasm | 3.4.19.13 | - | -
GTPDPK: GTP diphosphokinase | ATP + GTP => AMP + Guanosine 3'-diphosphate 5'-triphosphate + H+ | cytosol | 2.7.6.5 | JX_bin_6_GM000784 | -
GDPTPDP: Guanosine 3'-diphosphate 5'-triphosphate 3'-diphosphatase | Guanosine 3'-diphosphate 5'-triphosphate + H2O => GTP + Diphosphate | cytosol | 3.1.7.2 | JX_bin_6_GM001555 | -
LIPAMPL: Lipoyl-adenylate protein ligase | Lipoyl-AMP => AMP + Lipoate (protein bound) | cytosol | - | JX_bin_6_GM000577 | -
LTHRK: L threonine kinase | ATP + L-Threonine => ADP + H+ + L-Threonine O-3-phosphate | cytosol | 2.7.1.177 | JX_bin_6_GM001139 | -
NADK: NAD kinase | ATP + NAD+ => ADP + H+ + NADP+ | cytosol | 2.7.1.23 | JX_bin_6_GM001581 | -
NADS1: NAD synthase (nh3) | ATP + Deamino-NAD+ + Ammonium => AMP + H+ + NAD+ + Diphosphate | cytosol | 6.3.1.5, 6.3.5.1 | JX_bin_6_GM000102 | -
NMNAT: Nicotinamide-nucleotide adenylyltransferase | ATP + H+ + NMN => NAD+ + Diphosphate | cytosol | 2.7.7.1, 2.7.7.18 | JX_bin_6_GM000276 | -
NMNDA: Nicotinamide-nucleotide amidase | H2O + NMN => Ammonium + Nicotinate D-ribonucleotide | cytosol | 3.5.1.42 | JX_bin_6_GM001703 | -
NNAM: Nicotinamidase | H2O + Nicotinamide => Nicotinate + Ammonium | cytosol | 3.5.1.19 | JX_bin_6_GM001188 | -
NPHS: Naphthoate synthase | O-Succinylbenzoyl-CoA => CoA + 1,4-Dihydroxy-2-naphthoate | cytosol | 4.1.3.36 | JX_bin_6_GM000467 | -
PYDXS: Pyridoxal 5-phosphate synthase | Glyceraldehyde 3-phosphate + L-Glutamine + D-Ribulose 5-phosphate <=> L-Glutamate + 3 H2O + H+ + Phosphate + Pyridoxal 5'-phosphate | cytosol | 4.3.3.6 | - | -
GLUTRS: Glutamyl-tRNA synthetase | ATP + L-Glutamate + TRNA (Glu) => AMP + L-Glutamyl-tRNA(Glu) + Diphosphate | cytosol | 6.1.1.17, 6.1.1.24 | JX_bin_6_GM000142 | -
GLUTRR: Glutamyl-tRNA reductase | L-Glutamyl-tRNA(Glu) + H+ + NADPH => L-Glutamate 1-semialdehyde + NADP+ + TRNA (Glu) | cytosol | 1.2.1.70 | - | -
G1SAT: Glutamate-1-semialdehyde aminotransferase | L-Glutamate 1-semialdehyde <=> 5-Amino-4-oxopentanoate | cytosol | 5.4.3.8 | JX_bin_6_GM000732 | -
GSEALD | L-Glutamate 1-semialdehyde + H2O + NADP+ => L-Glutamate + 2 H+ + NADPH | cytosol | - | - | -
DHFS_1: Dihydrofolate synthase | Dihydropteroate + ATP + L-Glutamate => 7,8-Dihydrofolate + ADP + Phosphate | cytosol | 6.3.2.12, 6.3.2.17 | - | -
ADCL: 4-aminobenzoate synthase | 4-amino-4-deoxychorismate => 4-Aminobenzoate + H+ + Pyruvate | cytosol | 4.1.3.38 | - | -
DXPS: 1-deoxy-D-xylulose 5-phosphate synthase | Glyceraldehyde 3-phosphate + H+ + Pyruvate => CO2 + 1-deoxy-D-xylulose 5-phosphate | cytosol | 2.2.1.7 | JX_bin_6_GM001580 | -
DXPRIi: 1-deoxy-D-xylulose reductoisomerase | 1-deoxy-D-xylulose 5-phosphate + H+ + NADPH => 2-C-methyl-D-erythritol 4-phosphate + NADP+ | cytosol | 1.1.1.267 | JX_bin_6_GM001338 | -
MEPCT: 2-C-methyl-D-erythritol 4-phosphate cytidylyltransferase | 2-C-methyl-D-erythritol 4-phosphate + CTP + H+ => 4-(cytidine 5'-diphospho)-2-C-methyl-D-erythritol + Diphosphate | cytosol | 2.7.7.60 | JX_bin_6_GM000257 | -
CDPMEK: 4-(cytidine 5'-diphospho)-2-C-methyl-D-erythritol kinase | 4-(cytidine 5'-diphospho)-2-C-methyl-D-erythritol + ATP => 2-phospho-4-(cytidine 5'-diphospho)-2-C-methyl-D-erythritol + ADP + H+ | cytosol | 2.7.1.148 | JX_bin_6_GM001545 | -
MECDPS: 2-C-methyl-D-erythritol 2,4-cyclodiphosphate synthase | 2-phospho-4-(cytidine 5'-diphospho)-2-C-methyl-D-erythritol => 2-C-methyl-D-erythritol 2,4-cyclodiphosphate + CMP | cytosol | 4.6.1.12 | JX_bin_6_GM000257 | -
MECDPDH2: 2C-methyl-D-erythritol 2,4 cyclodiphosphate dehydratase | 2-C-methyl-D-erythritol 2,4-cyclodiphosphate + NADH => 1-hydroxy-2-methyl-2-(E)-butenyl 4-diphosphate + H2O + NAD+ | cytosol | - | JX_bin_6_GM001340 | -
DMPPS: 1-hydroxy-2-methyl-2-(E)-butenyl 4-diphosphate reductase (dmpp) | 1-hydroxy-2-methyl-2-(E)-butenyl 4-diphosphate + H+ + NADH => Dimethylallyl diphosphate + H2O + NAD+ | cytosol | 1.17.1.2 | JX_bin_6_GM000635 | -
DMATT: Dimethylallyltranstransferase | Dimethylallyl diphosphate + Isopentenyl diphosphate => Geranyl diphosphate + Diphosphate | cytosol | 2.5.1.1 | JX_bin_6_GM001578 | -
GRTT: Geranyltranstransferase | Geranyl diphosphate + Isopentenyl diphosphate => Farnesyl diphosphate + Diphosphate | cytosol | 2.5.1.10 | JX_bin_6_GM001578 | -
UDCPDPS: Undecaprenyl diphosphate synthase | Farnesyl diphosphate + 8 Isopentenyl diphosphate + H+ => 8 Diphosphate + Undecaprenyl diphosphate | cytosol | 2.5.1.31 | JX_bin_6_GM001335 | -
IPDPS: 1-hydroxy-2-methyl-2-(E)-butenyl 4-diphosphate reductase (ipdp) | 1-hydroxy-2-methyl-2-(E)-butenyl 4-diphosphate + H+ + NADH => H2O + Isopentenyl diphosphate + NAD+ | cytosol | 1.17.1.2 | JX_bin_6_GM000635 | -
AMPMS2: 4-amino-2-methyl-5-phosphomethylpyrimidine synthetase | 5-amino-1-(5-phospho-D-ribosyl)imidazole + H2O + NAD+ => 4-Amino-2-methyl-5-phosphomethylpyrimidine + 2 Formate + 3 H+ + NADH | cytosol | - | - | -
PMPK: Phosphomethylpyrimidine kinase | 4-Amino-2-methyl-5-phosphomethylpyrimidine + ATP => 2-Methyl-4-amino-5-hydroxymethylpyrimidine diphosphate + ADP | cytosol | 2.7.4.7 | - | -
TMPPP: Thiamine-phosphate diphosphorylase | 2-Methyl-4-amino-5-hydroxymethylpyrimidine diphosphate + 4-Methyl-5-(2-phosphoethyl)-thiazole + H+ => Diphosphate + Thiamin monophosphate | cytosol | 2.5.1.3 | - | -
TMPK: Thiamine-phosphate kinase | Thiamin monophosphate + ATP => ADP + Thiamine diphosphate | cytosol | 2.7.4.16 | - | -
THMDP: Acidphosphatase | 2 H2O + Thiamine diphosphate => H+ + 2 Phosphate + Thiamin | cytosol | 3.1.3.2 | - | -
MOHMT: 3-methyl-2-oxobutanoate hydroxymethyltransferase | 3-Methyl-2-oxobutanoate + H2O + 5,10-Methylenetetrahydrofolate => 2-Dehydropantoate + 5,6,7,8-Tetrahydrofolate | cytosol | 2.1.2.11 | - | -
DPR: 2-dehydropantoate 2-reductase | 2-Dehydropantoate + H+ + NADPH => (R)-Pantoate + NADP+ | cytosol | 1.1.1.169 | - | -
PPCDC: Phosphopantothenoylcysteine decarboxylase | N-((R)-4-Phosphopantothenoyl)-L-cysteine + H+ => Pantetheine 4'-phosphate + CO2 | cytosol | 4.1.1.36 | - | -
PTPATi: Pantetheine-phosphate adenylyltransferase | ATP + H+ + Pantetheine 4'-phosphate => Dephospho-CoA + Diphosphate | cytosol | 2.7.7.3 | JX_bin_6_GM001148 | -
DPCOAK: Dephospho-CoA kinase | ATP + Dephospho-CoA => ADP + CoA + H+ | cytosol | 2.7.1.24 | JX_bin_6_GM000774 | -
ASP1DC: Aspartate 1-decarboxylase | L-Aspartate + H+ => Beta-Alanine + CO2 | cytosol | 4.1.1.11, 4.1.1.15 | - | -
GTPCI_1: GTP cyclohydrolase I | GTP + H2O => 2-Amino-4-hydroxy-6-(erythro-1,2,3-trihydroxypropyl)dihydropteridine triphosphate + Formate | cytosol | 3.5.4.16 | - | -
ASPO5_1: L-aspartate oxidase | L-Aspartate + Fumarate => Iminoaspartate + Succinate | cytosol | 1.5.99 | - | -
QULNS: Quinolinate synthase | Iminoaspartate + Dihydroxyacetone phosphate => 2 H2O + Phosphate + Quinolinate | cytosol | 2.5.1.72 | - | -
NNDPR: Nicotinate-nucleotide diphosphorylase (carboxylating) | Quinolinate + 2 H+ + 5-Phospho-alpha-D-ribose 1-diphosphate => CO2 + Nicotinate D-ribonucleotide + Diphosphate | cytosol | 2.4.2.19 | - | -
CHRPL: Chorismate pyruvate lyase | Chorismate => 4-Hydroxybenzoate + Pyruvate | cytosol | 4.1.3.40 | - | -
DB4PS: 3,4-Dihydroxy-2-butanone-4-phosphate synthase | D-Ribulose 5-phosphate => 3,4-dihydroxy-2-butanone 4-phosphate + Formate | cytosol | 4.1.99.12 | - | -
RBFSa: Riboflavin synthase | 4-(1-D-Ribitylamino)-5-aminouracil + 3,4-dihydroxy-2-butanone 4-phosphate => 6,7-Dimethyl-8-(1-D-ribityl)lumazine + 2 H2O + Phosphate | cytosol | 2.5.1.78, 2.5.1.9 | - | -
RBFSb: Riboflavin synthase | 2 6,7-Dimethyl-8-(1-D-ribityl)lumazine => 4-(1-D-Ribitylamino)-5-aminouracil + Riboflavin C17H20N4O6 | cytosol | 2.5.1.9 | - | -
RBFK: Riboflavin kinase | ATP + Riboflavin C17H20N4O6 => ADP + FMN C17H19N4O9P + H+ | cytosol | 2.7.1.26 | JX_bin_6_GM000106 | -
FMNAT: FMN adenylyltransferase | ATP + FMN C17H19N4O9P + H+ => FAD + Diphosphate | cytosol | 2.7.7.2 | JX_bin_6_GM000106 | -
GTPCII2: GTP cyclohydrolase II (25drapp) | GTP + 3 H2O => 2,5-Diamino-6-(ribosylamino)-4-(3H)-pyrimidinone 5'-phosphate + Formate + 2 H+ + Diphosphate | cytosol | 3.5.4.25 | - | -
DHPPDA2: Diaminohydroxyphosphoribosylaminopryrimidine deaminase (25drapp) | 2,5-Diamino-6-(ribosylamino)-4-(3H)-pyrimidinone 5'-phosphate + H2O + H+ => 5-Amino-6-(5'-phosphoribosylamino)uracil + Ammonium | cytosol | 3.5.4.26 | - | -
APRAUR: 5-amino-6-(5-phosphoribosylamino)uracil reductase | 5-Amino-6-(5'-phosphoribosylamino)uracil + H+ + NADPH => 5-Amino-6-(5'-phosphoribitylamino)uracil + NADP+ | cytosol | 1.1.1.193 | - | -
PMDPHT: Pyrimidine phosphatase | 5-Amino-6-(5'-phosphoribitylamino)uracil + H2O => 4-(1-D-Ribitylamino)-5-aminouracil + Phosphate | cytosol | 3.1.3.-, 3.1.3.104 | - | -
PDX5PO2: Pyridoxine 5'-phosphate oxidase (anaerboic | NAD+ + Pyridoxine 5'-phosphate => H+ + NADH + Pyridoxal 5'-phosphate | cytosol | - | - | -

Genes: JX_bin_6_GM001545, JX_bin_6_GM001578, JX_bin_6_GM000635, JX_bin_6_GM000774, JX_bin_6_GM001338, JX_bin_6_GM001580, JX_bin_6_GM000106, JX_bin_6_GM000732, JX_bin_6_GM000784, JX_bin_6_GM001555, JX_bin_6_GM000142, JX_bin_6_GM000577, JX_bin_6_GM001139, JX_bin_6_GM001340, JX_bin_6_GM000257, JX_bin_6_GM001581, JX_bin_6_GM000102, JX_bin_6_GM000276, JX_bin_6_GM001703, JX_bin_6_GM001188, JX_bin_6_GM000467, JX_bin_6_GM001148, JX_bin_6_GM001335